AGORA 1.03 Dysgonomonas gadei ATCC BAA-286: Citric acid cycle
Organism: Dysgonomonas gadei ATCC BAA-286
18 reactions and 21 genes.

1. Aconitase (ACONT), EC 4.2.1.3
   Citrate <=> Isocitrate  (cytosol)
   Genes: 742766.3.peg.1037

2. aconitase (half-reaction B, Isocitrate hydro-lyase) (ACONTb), EC 4.2.1.3
   cis-Aconitate + H2O <=> Isocitrate  (cytosol)
   Genes: g.3127.peg.939 and unknown gene

3. Isocitrate Dehydrogenase (NADP) (ICDHy)
   Isocitrate + NADP+ => 2-Oxoglutarate + CO2 + NADPH  (cytosol)
   Genes: 742766.3.peg.4178

4. 2-oxoglutarate synthase (rev) (OOR2r)
   CO2 + Reduced ferredoxin + Succinyl-CoA <=> 2-Oxoglutarate + CoA + Oxidized ferredoxin + H+  (cytosol)
   Genes: 742766.3.peg.1011 or 742766.3.peg.1012 or 742766.3.peg.1013 or 742766.3.peg.134 or 742766.3.peg.135

5. aconitase (half-reaction A, Citrate hydro-lyase) (ACONTa), EC 4.2.1.3
   Citrate <=> cis-Aconitate + H2O  (cytosol)
   Genes: g.3127.peg.939 and unknown gene

6. Oxaloacetate synthase, reversible (OAASr)
   Citrate + CoA + H+ <=> Acetyl-CoA + H2O + Oxaloacetate  (cytosol)
   Genes: 742766.3.peg.1040

7. Malate Dehydrogenase (MDH), EC 1.1.1.299, 1.1.1.37
   (S)-malate(2-) + NAD+ <=> H+ + NADH + Oxaloacetate  (cytosol)
   Genes: 742766.3.peg.319

8. ITP oxaloacetate carboxy lyase adding ITP phosphoenolpyruvate forming, irreversible (OAACLi)
   ITP(3-) + Oxaloacetate => CO2 + IDP(3-) + Phosphoenolpyruvate  (cytosol)
   Genes: g.3127.peg.2864

9. phosphoenolpyruvate carboxykinase (PPCK), EC 4.1.1.49
   ATP + Oxaloacetate => ADP + CO2 + Phosphoenolpyruvate  (cytosol)
   Genes: 742766.3.peg.3967

10. succinate dehyrdogenase (SUCD4)
   FADH2 + Ubiquinone-8 <=> FAD + Ubiquinol-8  (cytosol)
   Genes: g.3127.peg.4195 and g.3127.peg.4067

11. fumarate reductase (FRD2)
   Fumarate + Menaquinol 8 => Menaquinone 8 + Succinate  (cytosol)
   Genes: 742766.3.peg.950 and 742766.3.peg.951 and 742766.3.peg.952

12. succinate dehydrogenase (irreversible) (menaquinone8) (SUCDimq)
   Menaquinone 8 + Succinate => Fumarate + Menaquinol 8  (cytosol)
   Genes: 742766.3.peg.950 and 742766.3.peg.951 and 742766.3.peg.952

13. fumarate reductase (FRD3), EC 1.3.99.1
   2-Demethylmenaquinol 8 + Fumarate => 2-Demethylmenaquinone 8 + Succinate  (cytosol)
   Genes: 742766.3.peg.950 and 742766.3.peg.951 and 742766.3.peg.952

14. succinate dehydrogenase (SUCD1), EC 1.3.5.1
   FAD + Succinate <=> FADH2 + Fumarate  (cytosol)
   Genes: unknown gene and g.3127.peg.4195 and g.3127.peg.4067

15. fumarate reductase (FRD7)
   Fumarate + Ubiquinol-8 => Ubiquinone-8 + Succinate  (cytosol)

16. succinate dehydrogenase (irreversible) (SUCDi)
   Ubiquinone-8 + Succinate => Fumarate + Ubiquinol-8  (cytosol)
   Genes: 742766.3.peg.950 and 742766.3.peg.951 and 742766.3.peg.952

17. Fumarase (FUM), EC 4.2.1.2
   Fumarate + H2O <=> (S)-malate(2-)  (cytosol)
   Genes: 742766.3.peg.132 or 742766.3.peg.1345

18. succinyl-CoA synthetase (ADP-forming) (SUCOAS), EC 6.2.1.5
   ATP + CoA + Succinate <=> ADP + phosphate + Succinyl-CoA  (cytosol)
   Genes: 742766.3.peg.491 or 742766.3.peg.492

Genes: 742766.3.peg.1037, g.3127.peg.939, 742766.3.peg.950, 742766.3.peg.951, 742766.3.peg.952, 742766.3.peg.132, 742766.3.peg.1345, 742766.3.peg.4178, 742766.3.peg.319, g.3127.peg.2864, 742766.3.peg.1040, 742766.3.peg.1011, 742766.3.peg.1012, 742766.3.peg.1013, 742766.3.peg.134, 742766.3.peg.135, 742766.3.peg.3967, g.3127.peg.4195, g.3127.peg.4067, 742766.3.peg.491, 742766.3.peg.492